A KEGG organism pathway
Organism: Mycobacterium spongiae (Prokaryotes > Bacteria > Actinomycetota > Mycobacterium) (part 7 of 8)
Genes are placed on KEGG's reference pathway by orthology. The organism may not use every step.

Further reactions:
* (S)-2-Methylbutanoyl-CoA <=> [Dihydrolipoyllysine-residue (2-methylpropanoyl)transferase] S-(2-methylbutanoyl)dihydrolipoyllysine. (S)-2-Methylbutanoyl-CoA + Enzyme N6-(dihydrolipoyl)lysine <=> CoA + [Dihydrolipoyllysine-residue (2-methylpropanoyl)transferase] S-(2-methylbutanoyl)dihydrolipoyllysine (R03174, EC 2.3.1.168). Catalysed by 2-oxoisovalerate dehydrogenase E2 component (dihydrolipoyl transacylase): F6B93_15735.
* D-Fructose <=> D-Fructose 6-phosphate. ATP + D-Fructose <=> ADP + D-Fructose 6-phosphate (R00760, EC 2.7.1.4). Catalysed by fructokinase: F6B93_18445.
* D-Fructose 1-phosphate <=> Glycerone phosphate. D-Fructose 1-phosphate <=> Glycerone phosphate + D-Glyceraldehyde (R02568, EC 4.1.2.13). Catalysed by fructose-bisphosphate aldolase, class I: F6B93_05935; fructose-bisphosphate aldolase, class II: fbaA.
* alpha-D-Glucose <=> beta-D-Glucose (R01602, EC 5.1.3.3). Catalysed by aldose 1-epimerase: F6B93_02515.
* beta-D-Glucose <=> beta-D-Glucose 6-phosphate. ATP + beta-D-Glucose <=> ADP + beta-D-Glucose 6-phosphate (R01600, EC 2.7.1.2). Catalysed by glucokinase: F6B93_04075.
* beta-D-Glucose <=> beta-D-Glucose 6-phosphate. Polyphosphate + beta-D-Glucose <=> Polyphosphate + beta-D-Glucose 6-phosphate (R02187, EC 2.7.1.63). Catalysed by polyphosphate glucokinase: F6B93_08175.
* CTP <=> CMP. CTP + H2O <=> CMP + Diphosphate (R00515, EC 3.6.1.9, 3.6.1.-). Catalysed by nucleoside triphosphate diphosphatase: F6B93_17755; nucleoside triphosphate pyrophosphatase: F6B93_05370.
* Cytidine <=> Uridine. Cytidine + H2O <=> Uridine + Ammonia (R01878, EC 3.5.4.5). Catalysed by cytidine deaminase: F6B93_05200.
* CDP <=> CMP. ATP + CMP <=> ADP + CDP (R00512, EC 2.7.4.25). Catalysed by CMP/dCMP kinase: F6B93_10525.
* dCTP <=> dUTP. dCTP + H2O <=> dUTP + Ammonia (R02325, EC 3.5.4.13). Catalysed by dCTP deaminase: F6B93_02310.
* dUDP <=> dUMP. ATP + dUMP <=> ADP + dUDP (R02098, EC 2.7.4.9). Catalysed by dTMP kinase: F6B93_05560.
* D-Proline <=> 1-Pyrroline-2-carboxylate. D-Proline + Oxygen <=> 1-Pyrroline-2-carboxylate + Hydrogen peroxide (R02894, EC 1.4.3.3). Catalysed by D-amino-acid oxidase: F6B93_11615.
* L-Serine <=> Dehydroalanine. L-Serine <=> Dehydroalanine + H2O (R00590, EC 4.3.1.17). Catalysed by L-serine dehydratase: F6B93_00915.
* L-Serine <=> L-Cysteine. L-Serine + Hydrogen sulfide <=> L-Cysteine + H2O (R00891, EC 4.2.1.22). Catalysed by cystathionine beta-synthase: F6B93_17580.
* L-Serine <=> 5,10-Methylenetetrahydromethanopterin. L-Serine + 5,6,7,8-Tetrahydromethanopterin <=> 5,10-Methylenetetrahydromethanopterin + Glycine + H2O (R09099, EC 2.1.2.1). Catalysed by glycine hydroxymethyltransferase: F6B93_00920, F6B93_17490.
* Chitobiose <=> N-Acetyl-D-glucosamine. Chitobiose + H2O <=> 2 N-Acetyl-D-glucosamine (R00022, EC 3.2.1.52). Catalysed by beta-N-acetylhexosaminidase: F6B93_01895.
* Uroporphyrinogen I <=> Coproporphyrinogen I. Uroporphyrinogen I <=> Coproporphyrinogen I + 4 CO2 (R04972, EC 4.1.1.37). Catalysed by uroporphyrinogen decarboxylase: hemE.
* Protoporphyrin <=> Magnesium protoporphyrin. ATP + Protoporphyrin + Magnesium cation + H2O <=> ADP + Orthophosphate + Magnesium protoporphyrin + 2 H+ (R03877, EC 6.6.1.1). Catalysed by magnesium chelatase subunit D: F6B93_05665, F6B93_07615; magnesium chelatase subunit I: F6B93_05660, F6B93_18300.
* Heme <=> Heme O. Heme + H2O + trans,trans-Farnesyl diphosphate <=> Heme O + Diphosphate (R07411, EC 2.5.1.141). Catalysed by heme o synthase: F6B93_09365.
* Heme O <=> Heme A. Heme O + H2O + 2 Acceptor <=> Heme A + 2 Reduced acceptor (R07412, EC 1.17.99.9). Catalysed by heme a synthase: F6B93_09380.
* Hydroxyproline <=> L-1-Pyrroline-3-hydroxy-5-carboxylate. Hydroxyproline + NAD+ <=> L-1-Pyrroline-3-hydroxy-5-carboxylate + NADH + H+ (R03291, EC 1.5.1.2). Catalysed by pyrroline-5-carboxylate reductase: F6B93_03350.
* Hydroxyproline <=> L-1-Pyrroline-3-hydroxy-5-carboxylate. Hydroxyproline + NADP+ <=> L-1-Pyrroline-3-hydroxy-5-carboxylate + NADPH + H+ (R03293, EC 1.5.1.2). Catalysed by pyrroline-5-carboxylate reductase: F6B93_03350.
* alpha-D-Ribose 1-phosphate <=> D-Ribose 5-phosphate (R01057, EC 5.4.2.2). Catalysed by phosphoglucomutase: pgm.
* UMP <=> UTP. UTP + H2O <=> UMP + Diphosphate (R00662, EC 3.6.1.9, 3.6.1.-). Catalysed by nucleoside triphosphate diphosphatase: F6B93_17755; nucleoside triphosphate pyrophosphatase: F6B93_05370.
* UMP <=> Uracil. UMP + Diphosphate <=> Uracil + 5-Phospho-alpha-D-ribose 1-diphosphate (R00966, EC 2.4.2.9). Catalysed by uracil phosphoribosyltransferase: F6B93_05240; pyrimidine operon attenuation protein / uracil phosphoribosyltransferase: pyrR (F6B93_09005).
* Thiamin diphosphate <=> Thiamin monophosphate. Thiamin diphosphate + H2O <=> Thiamin monophosphate + Orthophosphate (R00615, EC 3.6.1.-). Catalysed by ribosome biogenesis GTPase / thiamine phosphate phosphatase: rsgA.
* Thiamin diphosphate <=> Thiamin triphosphate. Thiamin diphosphate + ADP <=> Thiamin triphosphate + AMP (R11319, EC 2.7.4.3). Catalysed by adenylate kinase: F6B93_04515.
* 1-Phosphatidyl-D-myo-inositol <=> Inositol 1-phosphate. 1-Phosphatidyl-D-myo-inositol + H2O <=> Inositol 1-phosphate + 1,2-Diacyl-sn-glycerol (R03332, EC 3.1.4.3). Catalysed by phospholipase C: F6B93_05315, F6B93_12920, F6B93_13840, F6B93_14180, F6B93_14210, F6B93_14215, F6B93_14580, F6B93_14885, F6B93_17000, F6B93_20100.
* Inositol 1-phosphate <=> myo-Inositol. Inositol 1-phosphate + H2O <=> myo-Inositol + Orthophosphate (R01185, EC 3.1.3.25). Catalysed by myo-inositol-1(or 4)-monophosphatase: F6B93_08180, F6B93_10025.
* 1-Phosphatidyl-D-myo-inositol <=> Phosphatidyl-myo-inositol monomannoside. GDP-D-mannose + 1-Phosphatidyl-D-myo-inositol <=> GDP + Phosphatidyl-myo-inositol monomannoside (R12038, EC 2.4.1.345). Catalysed by phosphatidyl-myo-inositol alpha-mannosyltransferase: F6B93_08585.
* Phosphatidyl-myo-inositol monomannoside <=> Triacylated phosphatidyl-myo-inositol monomannoside. Acyl-CoA + Phosphatidyl-myo-inositol monomannoside <=> CoA + Triacylated phosphatidyl-myo-inositol monomannoside (R12039, EC 2.3.1.265). Catalysed by phosphatidylinositol dimannoside acyltransferase: F6B93_08580.
* Triacylated phosphatidyl-myo-inositol monomannoside <=> Triacylated phosphatidyl-myo-inositol dimannoside. GDP-D-mannose + Triacylated phosphatidyl-myo-inositol monomannoside <=> GDP + Triacylated phosphatidyl-myo-inositol dimannoside (R12041, EC 2.4.1.346). Catalysed by phosphatidyl-myo-inositol dimannoside synthase: F6B93_13570.
* Phosphatidyl-myo-inositol monomannoside <=> Phosphatidyl-myo-inositol dimannoside. GDP-D-mannose + Phosphatidyl-myo-inositol monomannoside <=> GDP + Phosphatidyl-myo-inositol dimannoside (R12040, EC 2.4.1.346). Catalysed by phosphatidyl-myo-inositol dimannoside synthase: F6B93_13570.
* Phosphatidyl-myo-inositol dimannoside <=> Triacylated phosphatidyl-myo-inositol dimannoside. Acyl-CoA + Phosphatidyl-myo-inositol dimannoside <=> CoA + Triacylated phosphatidyl-myo-inositol dimannoside (R12042, EC 2.3.1.265). Catalysed by phosphatidylinositol dimannoside acyltransferase: F6B93_08580.
* 2-Polyprenyl-6-methoxy-1,4-benzoquinone <=> 2-Polyprenyl-3-methyl-6-methoxy-1,4-benzoquinone. 2-Polyprenyl-6-methoxy-1,4-benzoquinone + S-Adenosyl-L-methionine <=> 2-Polyprenyl-3-methyl-6-methoxy-1,4-benzoquinone + S-Adenosyl-L-homocysteine (R08774). Catalysed by demethylmenaquinone methyltransferase / 2-methoxy-6-polyprenyl-1,4-benzoquinol methylase: F6B93_03690.
* Links Ubiquinol and Ubiquinone. 2 Ubiquinol + Oxygen + 4 H+ <=> 2 Ubiquinone + 2 H2O + 4 H+ (R11325, EC 7.1.1.7). Catalysed by cytochrome bd ubiquinol oxidase subunit I: F6B93_10125; cytochrome bd ubiquinol oxidase subunit II: cydB (F6B93_10120).
* L-Homocysteine <=> L-Methionine. S-Methyl-L-methionine + L-Homocysteine <=> 2 L-Methionine (R11063, EC 2.1.1.10). Catalysed by homocysteine S-methyltransferase: mmuM (F6B93_15545).
* meso-2,6-Diaminoheptanedioate <=> UDP-N-acetylmuramoyl-L-alanyl-gamma-D-glutamyl-meso-2,6-diaminopimelate. ATP + UDP-N-acetylmuramoyl-L-alanyl-D-glutamate + meso-2,6-Diaminoheptanedioate <=> ADP + Orthophosphate + UDP-N-acetylmuramoyl-L-alanyl-gamma-D-glutamyl-meso-2,6-diaminopimelate (R02788, EC 6.3.2.13). Catalysed by UDP-N-acetylmuramoyl-L-alanyl-D-glutamate--2,6-diaminopimelate ligase: F6B93_13460.
* UDP-N-acetylmuramoyl-L-alanyl-gamma-D-glutamyl-meso-2,6-diaminopimelate <=> UDP-N-acetylmuramoyl-L-alanyl-D-glutamyl-6-carboxy-L-lysyl-D-alanyl-D-alanine. ATP + UDP-N-acetylmuramoyl-L-alanyl-gamma-D-glutamyl-meso-2,6-diaminopimelate + D-Alanyl-D-alanine <=> ADP + Orthophosphate + UDP-N-acetylmuramoyl-L-alanyl-D-glutamyl-6-carboxy-L-lysyl-D-alanyl-D-alanine (R04617, EC 6.3.2.10). Catalysed by UDP-N-acetylmuramoyl-tripeptide--D-alanyl-D-alanine ligase: murF (F6B93_13455).
* UDP-N-acetylmuramoyl-L-alanyl-D-glutamyl-6-carboxy-L-lysyl-D-alanyl-D-alanine <=> Undecaprenyl-diphospho-N-acetylmuramoyl-L-alanyl-D-glutamyl-meso-2,6-diaminopimeloyl-D-alanyl-D-alanine. UDP-N-acetylmuramoyl-L-alanyl-D-glutamyl-6-carboxy-L-lysyl-D-alanyl-D-alanine + di-trans,poly-cis-Undecaprenyl phosphate <=> UMP + Undecaprenyl-diphospho-N-acetylmuramoyl-L-alanyl-D-glutamyl-meso-2,6-diaminopimeloyl-D-alanyl-D-alanine (R05630, EC 2.7.8.13). Catalysed by phospho-N-acetylmuramoyl-pentapeptide-transferase: F6B93_13450.
* Undecaprenyl-diphospho-N-acetylmuramoyl-L-alanyl-D-glutamyl-meso-2,6-diaminopimeloyl-D-alanyl-D-alanine <=> Undecaprenyl-diphospho-N-acetylmuramoyl-(N-acetylglucosamine)-L-alanyl-D-glutamyl-meso-2,6-diaminopimeloyl-D-alanyl-D-alanine. Undecaprenyl-diphospho-N-acetylmuramoyl-L-alanyl-D-glutamyl-meso-2,6-diaminopimeloyl-D-alanyl-D-alanine + UDP-N-acetyl-alpha-D-glucosamine <=> Undecaprenyl-diphospho-N-acetylmuramoyl-(N-acetylglucosamine)-L-alanyl-D-glutamyl-meso-2,6-diaminopimeloyl-D-alanyl-D-alanine + UDP (R05032, EC 2.4.1.227). Catalysed by UDP-N-acetylglucosamine--N-acetylmuramyl-(pentapeptide) pyrophosphoryl-undecaprenol N-acetylglucosamine transferase: murG (F6B93_13435).
* UDP-glucose <=> D-Glucose 1-phosphate. UDP-glucose + H2O <=> UMP + D-Glucose 1-phosphate (R00287, EC 3.6.1.9). Catalysed by nucleoside triphosphate diphosphatase: F6B93_17755.
* Sucrose <=> D-Glucose + D-Fructose. Sucrose + H2O <=> D-Fructose + D-Glucose (R00801, EC 3.2.1.20). Catalysed by alpha-glucosidase: F6B93_15625.
* alpha,alpha-Trehalose <=> D-Glucose. alpha,alpha-Trehalose + H2O <=> 2 D-Glucose (R00010, EC 3.2.1.28). Catalysed by alpha,alpha-trehalase: F6B93_15120.
* UDP-glucose <=> alpha,alpha'-Trehalose 6-phosphate. UDP-glucose + alpha-D-Glucose 6-phosphate <=> UDP + alpha,alpha'-Trehalose 6-phosphate (R02737, EC 2.4.1.15). Catalysed by trehalose 6-phosphate synthase: F6B93_20090.
* alpha,alpha'-Trehalose 6-phosphate <=> alpha,alpha-Trehalose. alpha,alpha'-Trehalose 6-phosphate + H2O <=> alpha,alpha-Trehalose + Orthophosphate (R02778, EC 3.1.3.12). Catalysed by trehalose 6-phosphate phosphatase: otsB (F6B93_04990).
* Cellulose <=> Cellodextrin. Cellulose + H2O <=> Cellulose + Cellodextrin (R11307, EC 3.2.1.4). Catalysed by endoglucanase: F6B93_14360.
* Cellodextrin <=> Cellobiose (R11308, EC 3.2.1.4). Catalysed by endoglucanase: F6B93_14360.
* D-Glucuronolactone <=> D-Glucarate. D-Glucuronolactone + NAD+ + 2 H2O <=> D-Glucarate + NADH + H+ (R02957, EC 1.2.1.3). Catalysed by aldehyde dehydrogenase (NAD+): F6B93_01355, F6B93_01810, F6B93_02445, F6B93_15945, F6B93_16980, F6B93_19900.
* O-Succinyl-L-homoserine <=> 2-Oxobutanoate. O-Succinyl-L-homoserine + H2O <=> 2-Oxobutanoate + Succinate + Ammonia (R00999, EC 2.5.1.48). Catalysed by cystathionine gamma-synthase: F6B93_17570.
* O-Succinyl-L-homoserine <=> L-Homocysteine. O-Succinyl-L-homoserine + Hydrogen sulfide <=> L-Homocysteine + Succinate (R01288, EC 2.5.1.48, 2.5.1.-). Catalysed by cystathionine gamma-synthase: F6B93_17570; O-succinylhomoserine sulfhydrylase: F6B93_02740.
* Indole-3-acetaldehyde <=> Indole-3-acetate. Indole-3-acetaldehyde + NAD+ + H2O <=> Indole-3-acetate + NADH + H+ (R02678, EC 1.2.1.3). Catalysed by aldehyde dehydrogenase (NAD+): F6B93_01355, F6B93_01810, F6B93_02445, F6B93_15945, F6B93_16980, F6B93_19900.
* (Indol-3-yl)acetamide <=> Indole-3-acetate. (Indol-3-yl)acetamide + H2O <=> Indole-3-acetate + Ammonia (R03096, EC 3.5.1.4). Catalysed by amidase: F6B93_03765, F6B93_04150, F6B93_07090, F6B93_07375, F6B93_12170, F6B93_14465, F6B93_14945, F6B93_16680, F6B93_19200, F6B93_20005.
* 3-Indoleacetonitrile <=> Indole-3-acetate. 3-Indoleacetonitrile + 2 H2O <=> Indole-3-acetate + Ammonia (R03093, EC 3.5.5.1). Catalysed by nitrilase: F6B93_12225.
* 3-Hydroxyanthranilate <=> Cinnavalininate. 2 3-Hydroxyanthranilate + 4 Oxygen <=> Cinnavalininate + 2 Superoxide + 2 Hydrogen peroxide + 2 H+ (R02670, EC 1.11.1.21). Catalysed by catalase-peroxidase: katG.
* Nicotinate D-ribonucleotide <=> Nicotinate. Nicotinate D-ribonucleotide + Diphosphate + ADP + Orthophosphate <=> Nicotinate + 5-Phospho-alpha-D-ribose 1-diphosphate + ATP + H2O + H+ (R01724, EC 6.3.4.21). Catalysed by nicotinate phosphoribosyltransferase: F6B93_16255.
* Nicotinate <=> Nicotinamide. Nicotinamide + H2O <=> Nicotinate + Ammonia (R01268, EC 3.5.1.19). Catalysed by nicotinamidase/pyrazinamidase: pncA (F6B93_12890).
* Nicotinate D-ribonucleotide <=> Deamino-NAD+. Deamino-NAD+ + H2O <=> AMP + Nicotinate D-ribonucleotide (R03004, EC 3.6.1.22, 3.6.1.9). Catalysed by NAD+ diphosphatase: nudC (F6B93_05835); nucleoside triphosphate diphosphatase: F6B93_17755.
* Nicotinate D-ribonucleoside <=> Nicotinate. Nicotinate D-ribonucleoside + Orthophosphate <=> Nicotinate + alpha-D-Ribose 1-phosphate + H+ (R02295, EC 2.4.2.1). Catalysed by purine-nucleoside phosphorylase: F6B93_05250.
* NAD+ <=> NADP+. ATP + NAD+ <=> ADP + NADP+ (R00104, EC 2.7.1.23). Catalysed by NAD+ kinase: F6B93_10460.
* NAD+ <=> NADP+. NADPH + NAD+ <=> NADP+ + NADH (R00112, EC 1.6.1.1). Catalysed by NAD(P) transhydrogenase: F6B93_08105.
* NAD+ <=> Nicotinamide. NAD+ + Histone N6-acetyl-L-lysine + H2O <=> Nicotinamide + Histone-L-lysine + O-Acetyl-ADP-ribose + H+ (R10633, EC 2.3.1.286). Catalysed by NAD-dependent protein deacetylase/lipoamidase: F6B93_17195.
* NAD+ <=> Nicotinamide. NAD+ + Protein N6-acetyl-L-lysine + H2O <=> Nicotinamide + Protein lysine + O-Acetyl-ADP-ribose + H+ (R10634, EC 2.3.1.286). Catalysed by NAD-dependent protein deacetylase/lipoamidase: F6B93_17195.
* NAD+ <=> NADP+. NADPH + NAD+ + H+ <=> NADP+ + NADH + H+ (R13176, EC 7.1.1.1). Catalysed by proton-translocating NAD(P)+ transhydrogenase subunit alpha: F6B93_01395, F6B93_01400; proton-translocating NAD(P)+ transhydrogenase subunit beta: F6B93_01405.
* dGDP <=> dGTP. dGTP + Pyruvate <=> dGDP + Phosphoenolpyruvate (R01858, EC 2.7.1.40). Catalysed by pyruvate kinase: pyk.
* dGDP <=> dGMP. ATP + dGMP <=> ADP + dGDP (R02090, EC 2.7.4.8). Catalysed by guanylate kinase: F6B93_09045.
* dCDP <=> dCMP. ATP + dCMP <=> ADP + dCDP (R01665, EC 2.7.4.25). Catalysed by CMP/dCMP kinase: F6B93_10525.
* Links Enzyme N6-(lipoyl)lysine + 4-Methyl-2-oxopentanoate and [Dihydrolipoyllysine-residue (2-methylpropanoyl)transferase] S-(3-methylbutanoyl)dihydrolipoyllysine. 4-Methyl-2-oxopentanoate + Enzyme N6-(lipoyl)lysine <=> [Dihydrolipoyllysine-residue (2-methylpropanoyl)transferase] S-(3-methylbutanoyl)dihydrolipoyllysine + CO2 (R01702, EC 1.2.4.4). Catalysed by 2-oxoisovalerate dehydrogenase E1 component subunit alpha: pdhA; 2-oxoisovalerate dehydrogenase E1 component subunit beta: F6B93_15740.
* 2-(alpha-D-Mannosyl)-3-phosphoglycerate <=> 2-O-(alpha-D-Mannosyl)-D-glycerate. 2-(alpha-D-Mannosyl)-3-phosphoglycerate + H2O <=> 2-O-(alpha-D-Mannosyl)-D-glycerate + Orthophosphate (R05790, EC 3.1.3.70). Catalysed by mannosyl-3-phosphoglycerate phosphatase: F6B93_10575.
* L-Alanine <=> Pyruvate. L-Alanine + NAD+ + H2O <=> Pyruvate + Ammonia + NADH + H+ (R00396, EC 1.4.1.1). Catalysed by alanine dehydrogenase: ald (F6B93_07815).
* L-Alanine <=> D-Alanine (R00401, EC 5.1.1.1). Catalysed by alanine racemase: F6B93_04760.
* Formyl-CoA <=> Oxalyl-CoA. Oxalyl-CoA <=> Formyl-CoA + CO2 (R01908, EC 4.1.1.8). Catalysed by oxalyl-CoA decarboxylase: F6B93_01185.
* L-Citrulline <=> L-Arginine. L-Arginine + H2O <=> L-Citrulline + Ammonia (R00552, EC 3.5.3.6). Catalysed by arginine deiminase: arcA (F6B93_17925).
* 4-Guanidinobutanamide <=> 4-Guanidinobutanoate. 4-Guanidinobutanamide + H2O <=> 4-Guanidinobutanoate + Ammonia (R03180, EC 3.5.1.4). Catalysed by amidase: F6B93_03765, F6B93_04150, F6B93_07090, F6B93_07375, F6B93_12170, F6B93_14465, F6B93_14945, F6B93_16680, F6B93_19200, F6B93_20005.
* D-Arginine <=> 5-Guanidino-2-oxopentanoate. D-Arginine + H2O + Oxygen <=> 5-Guanidino-2-oxopentanoate + Ammonia + Hydrogen peroxide (R02923, EC 1.4.3.3). Catalysed by D-amino-acid oxidase: F6B93_11615.
* Indole <=> L-Tryptophan. L-Serine + Indole <=> L-Tryptophan + H2O (R00674, EC 4.2.1.20). Catalysed by tryptophan synthase alpha chain: F6B93_10070; tryptophan synthase beta chain: trpB.
* Pyridoxal phosphate <=> Pyridoxamine phosphate. Pyridoxamine phosphate + H2O + Oxygen <=> Pyridoxal phosphate + Ammonia + Hydrogen peroxide (R00277, EC 1.4.3.5). Catalysed by pyridoxamine 5'-phosphate oxidase: pdxH.
* O-Phospho-L-serine <=> L-Cysteine. O-Phospho-L-serine + Hydrogen sulfide <=> L-Cysteine + Orthophosphate (R07274, EC 2.5.1.47). Catalysed by cysteine synthase: cysK.
* O-Phospho-L-serine <=> S-Sulfo-L-cysteine. O-Phospho-L-serine + Thiosulfate <=> S-Sulfo-L-cysteine + Orthophosphate (R12092, EC 2.8.5.1). Catalysed by S-sulfo-L-cysteine synthase (3-phospho-L-serine-dependent): F6B93_06430, F6B93_19150.
* Tryptamine <=> Indole-3-acetaldehyde. Tryptamine + H2O + Oxygen <=> Indole-3-acetaldehyde + Ammonia + Hydrogen peroxide (R02173, EC 1.4.3.4). Catalysed by monoamine oxidase: F6B93_05950, F6B93_12505.
* Androstenedione <=> Androsta-1,4-diene-3,17-dione. Androstenedione + Acceptor <=> Androsta-1,4-diene-3,17-dione + Reduced acceptor (R09884, EC 1.3.99.4). Catalysed by 3-oxosteroid 1-dehydrogenase: F6B93_20300.
* Androsta-1,4-diene-3,17-dione <=> 9alpha-Hydroxyandrosta-1,4-diene-3,17-dione. Androsta-1,4-diene-3,17-dione + 2 Reduced ferredoxin + 2 H+ + Oxygen <=> 9alpha-Hydroxyandrosta-1,4-diene-3,17-dione + 2 Oxidized ferredoxin + H2O (R09860, EC 1.14.15.30). Catalysed by 3-ketosteroid 9alpha-monooxygenase subunit A: F6B93_00890, F6B93_20245; 3-ketosteroid 9alpha-monooxygenase subunit B: F6B93_20500.
* 3-Hydroxy-9,10-secoandrosta-1,3,5(10)-triene-9,17-dione <=> 3,4-Dihydroxy-9,10-secoandrosta-1,3,5(10)-triene-9,17-dione. 3-Hydroxy-9,10-secoandrosta-1,3,5(10)-triene-9,17-dione + Reduced FMN + Oxygen <=> 3,4-Dihydroxy-9,10-secoandrosta-1,3,5(10)-triene-9,17-dione + FMN + H2O (R09819, EC 1.14.14.12). Catalysed by 3-hydroxy-9,10-secoandrosta-1,3,5(10)-triene-9,17-dione monooxygenase: F6B93_14245, F6B93_20495; 3-hydroxy-9,10-secoandrosta-1,3,5(10)-triene-9,17-dione monooxygenase reductase component: F6B93_20480.
* 3,4-Dihydroxy-9,10-secoandrosta-1,3,5(10)-triene-9,17-dione <=> 3-Hydroxy-5,9,17-trioxo-4,5:9,10-disecoandrosta-1(10),2-dien-4-oate. 3,4-Dihydroxy-9,10-secoandrosta-1,3,5(10)-triene-9,17-dione + Oxygen <=> 3-Hydroxy-5,9,17-trioxo-4,5:9,10-disecoandrosta-1(10),2-dien-4-oate (R04597, EC 1.13.11.25). Catalysed by 3,4-dihydroxy-9,10-secoandrosta-1,3,5(10)-triene-9,17-dione 4,5-dioxygenase: F6B93_20485.
* 3-Hydroxy-5,9,17-trioxo-4,5:9,10-disecoandrosta-1(10),2-dien-4-oate <=> 3-[(3aS,4S,7aS)-7a-Methyl-1,5-dioxo-octahydro-1H-inden-4-yl]propanoate. 3-Hydroxy-5,9,17-trioxo-4,5:9,10-disecoandrosta-1(10),2-dien-4-oate + H2O <=> 3-[(3aS,4S,7aS)-7a-Methyl-1,5-dioxo-octahydro-1H-inden-4-yl]propanoate + (2Z,4Z)-2-Hydroxyhexa-2,4-dienoate (R09883, EC 3.7.1.17). Catalysed by 4,5:9,10-diseco-3-hydroxy-5,9,17-trioxoandrosta-1(10),2-diene-4-oate hydrolase: F6B93_20490.
* 3-[(3aS,4S,7aS)-7a-Methyl-1,5-dioxo-octahydro-1H-inden-4-yl]propanoate <=> 3-[(3aS,4S,7aS)-7a-Methyl-1,5-dioxo-octahydro-1H-inden-4-yl]propanoyl-CoA. ATP + 3-[(3aS,4S,7aS)-7a-Methyl-1,5-dioxo-octahydro-1H-inden-4-yl]propanoate + CoA <=> AMP + Diphosphate + 3-[(3aS,4S,7aS)-7a-Methyl-1,5-dioxo-octahydro-1H-inden-4-yl]propanoyl-CoA (R10769, EC 6.2.1.41). Catalysed by HIP---CoA ligase: F6B93_20445.
* Thymine <=> Thymidine. Thymidine + Orthophosphate <=> Thymine + 2-Deoxy-D-ribose 1-phosphate (R01570, EC 2.4.2.4). Catalysed by thymidine phosphorylase: F6B93_05205.
* dTTP <=> dTMP. dTTP + H2O <=> dTMP + Diphosphate (R11323, EC 3.6.1.9, 3.6.1.-). Catalysed by nucleoside triphosphate diphosphatase: F6B93_17755; nucleoside triphosphate pyrophosphatase: F6B93_05370.
* 7,8-Diaminononanoate <=> 8-Amino-7-(carboxyamino)nonanoate. 7,8-Diaminononanoate + CO2 <=> 8-Amino-7-(carboxyamino)nonanoate (R12933, EC 6.3.3.3). Catalysed by dethiobiotin synthetase: bioD.
* Pimeloyl-CoA <=> 6-Carboxyhex-2-enoyl-CoA. Pimeloyl-CoA + NAD+ <=> 6-Carboxyhex-2-enoyl-CoA + NADH + H+ (R05311, EC 1.3.1.62). Catalysed by pimeloyl-CoA dehydrogenase large subunit: F6B93_15190; pimeloyl-CoA dehydrogenase small subunit: F6B93_15195.
* 3-Hydroxypimeloyl-CoA <=> 3-Oxopimeloyl-CoA. 3-Hydroxypimeloyl-CoA + NAD+ <=> 3-Oxopimeloyl-CoA + NADH + H+ (R05305, EC 1.1.1.35). Catalysed by 3-hydroxyacyl-CoA dehydrogenase / enoyl-CoA hydratase / 3-hydroxybutyryl-CoA epimerase: F6B93_18915.
* 3-Oxopimeloyl-CoA <=> Glutaryl-CoA. 3-Oxopimeloyl-CoA + CoA <=> Glutaryl-CoA + Acetyl-CoA (R05586, EC 2.3.1.16). Catalysed by acetyl-CoA acyltransferase: F6B93_00745, F6B93_07765, F6B93_19115, F6B93_20345, F6B93_20425.
* Biotin <=> Biotinyl-5'-AMP. ATP + Biotin <=> Diphosphate + Biotinyl-5'-AMP (R01074, EC 6.3.4.15). Catalysed by BirA family transcriptional regulator, biotin operon repressor / biotin---[acetyl-CoA-carboxylase] ligase: F6B93_05385.
* Biotinyl-5'-AMP <=> Holo-[carboxylase]. Biotinyl-5'-AMP + Apo-[carboxylase] <=> AMP + Holo-[carboxylase] (R05145, EC 6.3.4.15). Catalysed by BirA family transcriptional regulator, biotin operon repressor / biotin---[acetyl-CoA-carboxylase] ligase: F6B93_05385.
* Urea <=> HCO3-. Urea + 2 H2O <=> HCO3- + 2 Ammonia (R13420, EC 3.5.1.5). Catalysed by urease subunit alpha: F6B93_11295; urease subunit beta: F6B93_11290; urease subunit gamma: F6B93_11285.
* HCO3- <=> CO2. HCO3- + H+ <=> CO2 + H2O (R10092, EC 4.2.1.1). Catalysed by carbonic anhydrase: F6B93_05415, F6B93_16545, F6B93_20620, F6B93_20665, F6B93_20670.
* ADP-glucose <=> alpha-Maltose 1-phosphate. ADP-glucose + D-Glucose 1-phosphate <=> ADP + alpha-Maltose 1-phosphate (R11530, EC 2.4.1.342). Catalysed by alpha-maltose-1-phosphate synthase: glgA (F6B93_16905).
* alpha-Maltose 1-phosphate <=> Amylose. alpha-Maltose 1-phosphate + Amylose(n) <=> Orthophosphate + Amylose(n+2) (R09994, EC 2.4.99.16). Catalysed by starch synthase (maltosyl-transferring): F6B93_16270.
* Starch <=> Dextrin. Starch <=> Dextrin + Maltose (R02112, EC 3.2.1.1). Catalysed by maltose alpha-D-glucosyltransferase / alpha-amylase: treS (F6B93_01225).
* Maltodextrin <=> Maltose. Maltodextrin + H2O <=> Maltose (R11262, EC 3.2.1.1). Catalysed by maltose alpha-D-glucosyltransferase / alpha-amylase: treS.
* Maltose <=> D-Glucose. Maltose + H2O <=> 2 D-Glucose (R00028, EC 3.2.1.20). Catalysed by alpha-glucosidase: F6B93_15625.
* Maltose <=> alpha,alpha-Trehalose (R01557, EC 5.4.99.16). Catalysed by maltose alpha-D-glucosyltransferase / alpha-amylase: treS.
* Maltose <=> D-Glucose. Amylose + n D-Glucose <=> n Maltose (R05196, EC 2.4.1.25). Catalysed by 4-alpha-glucanotransferase: malQ.
* Maltose <=> alpha-Maltose 1-phosphate. ATP + Maltose <=> ADP + alpha-Maltose 1-phosphate (R09945, EC 2.7.1.175). Catalysed by maltokinase: F6B93_01230.
* 4a-Hydroxytetrahydrobiopterin <=> Dihydrobiopterin. 4a-Hydroxytetrahydrobiopterin <=> Dihydrobiopterin + H2O (R04734, EC 4.2.1.96). Catalysed by 4a-hydroxytetrahydrobiopterin dehydratase: F6B93_17140.
* Tetrahydrobiopterin <=> 7,8-Dihydrobiopterin. Tetrahydrobiopterin + NADP+ <=> 7,8-Dihydrobiopterin + NADPH + H+ (R11765, EC 1.5.1.3). Catalysed by dihydrofolate reductase: F6B93_07895.
* Tyramine <=> 4-Hydroxyphenylacetaldehyde. Tyramine + H2O + Oxygen <=> 4-Hydroxyphenylacetaldehyde + Ammonia + Hydrogen peroxide (R02382, EC 1.4.3.4). Catalysed by monoamine oxidase: F6B93_05950, F6B93_12505.
* Trehalose dimycolate <=> Mycolic acid. Trehalose dimycolate + H2O <=> Mycolic acid + Trehalose monomycolate (R13279). Catalysed by trehalose dimycolate hydrolase: F6B93_04660.
* Sphinganine <=> Dihydroceramide. Dihydroceramide + H2O <=> Fatty acid + Sphinganine (R06518, EC 3.5.1.23). Catalysed by neutral ceramidase: F6B93_04145.
* Phytosphingosine <=> Phytoceramide. Phytoceramide + H2O <=> Fatty acid + Phytosphingosine (R06528, EC 3.5.1.23). Catalysed by neutral ceramidase: F6B93_04145.
* Galactosylceramide <=> Sulfatide. Sulfatide + H2O <=> Galactosylceramide + Sulfate (R04856, EC 3.1.6.1). Catalysed by arylsulfatase: F6B93_21815.
* Reduced FMN <=> Dimethylbenzimidazole. Reduced FMN + Oxygen <=> Dimethylbenzimidazole + D-Erythrose 4-phosphate + H2O (R09083, EC 1.13.11.79). Catalysed by 5,6-dimethylbenzimidazole synthase: bluB (F6B93_02175).
* S-(Hydroxymethyl)glutathione <=> S-Formylglutathione. S-(Hydroxymethyl)glutathione + NAD+ <=> S-Formylglutathione + NADH + H+ (R06983, EC 1.1.1.284). Catalysed by S-(hydroxymethyl)glutathione dehydrogenase / alcohol dehydrogenase: F6B93_19935.
* Molybdoenzyme molybdenum cofactor <=> Guanylyl molybdenum cofactor. Molybdoenzyme molybdenum cofactor + GTP <=> Guanylyl molybdenum cofactor + Diphosphate (R11581, EC 2.7.7.77). Catalysed by molybdenum cofactor guanylyltransferase: F6B93_15500.
* Molybdoenzyme molybdenum cofactor <=> Cytidylyl molybdenum cofactor. Molybdoenzyme molybdenum cofactor + CTP <=> Cytidylyl molybdenum cofactor + Diphosphate (R11582, EC 2.7.7.76). Catalysed by molybdenum cofactor cytidylyltransferase: F6B93_02590.
* Sarcosine <=> Betaine. 2 S-Adenosyl-L-methionine + Sarcosine <=> 2 S-Adenosyl-L-homocysteine + Betaine (R10061, EC 2.1.1.157). Catalysed by glycine/sarcosine/dimethylglycine N-methyltransferase: F6B93_03465.
* Dopamine <=> 3,4-Dihydroxyphenylacetaldehyde. Dopamine + H2O + Oxygen <=> 3,4-Dihydroxyphenylacetaldehyde + Ammonia + Hydrogen peroxide (R04300, EC 1.4.3.4). Catalysed by monoamine oxidase: F6B93_05950, F6B93_12505.
* Dopamine <=> 3-Methoxytyramine. S-Adenosyl-L-methionine + Dopamine <=> S-Adenosyl-L-homocysteine + 3-Methoxytyramine (R04301, EC 2.1.1.6). Catalysed by catechol O-methyltransferase: F6B93_10495.
* 3-Methoxytyramine <=> 3-Methoxy-4-hydroxyphenylacetaldehyde. 3-Methoxytyramine + H2O + Oxygen <=> 3-Methoxy-4-hydroxyphenylacetaldehyde + Hydrogen peroxide + Ammonia (R04890, EC 1.4.3.4). Catalysed by monoamine oxidase: F6B93_05950, F6B93_12505.
* Homovanillate <=> 3,4-Dihydroxyphenylacetate. S-Adenosyl-L-methionine + 3,4-Dihydroxyphenylacetate <=> S-Adenosyl-L-homocysteine + Homovanillate (R03304, EC 2.1.1.6). Catalysed by catechol O-methyltransferase: F6B93_10495.
* 5-Oxoproline <=> L-Glutamate. ATP + 5-Oxoproline + 2 H2O <=> ADP + Orthophosphate + L-Glutamate (R00251, EC 3.5.2.9). Catalysed by 5-oxoprolinase (ATP-hydrolysing) subunit A: pxpA (F6B93_20560).
* Propanoate <=> Propanoyl-CoA. ATP + Propanoate + CoA <=> AMP + Diphosphate + Propanoyl-CoA (R00925, EC 6.2.1.1). Catalysed by acetyl-CoA synthetase: acs.
* Propanoate <=> Propanoyl phosphate. ATP + Propanoate <=> ADP + Propanoyl phosphate (R01353, EC 2.7.2.1). Catalysed by acetate kinase: F6B93_02800.
* D-Tagatose 6-phosphate <=> D-Tagatose 1,6-bisphosphate. D-Tagatose 6-phosphate + ATP <=> D-Tagatose 1,6-bisphosphate + ADP (R03236, EC 2.7.1.11). Catalysed by ATP-dependent phosphofructokinase / diphosphate-dependent phosphofructokinase: F6B93_06885, F6B93_21560.
* myo-Inositol 4-phosphate <=> myo-Inositol. myo-Inositol 4-phosphate + H2O <=> myo-Inositol + Orthophosphate (R01186, EC 3.1.3.25). Catalysed by myo-inositol-1(or 4)-monophosphatase: F6B93_08180, F6B93_10025.
* N-Carbamoylputrescine <=> Putrescine. N-Carbamoylputrescine + H2O <=> Putrescine + CO2 + Ammonia (R01152, EC 3.5.1.53). Catalysed by N-carbamoylputrescine amidase: F6B93_12485.
* 4-Aminobutyraldehyde <=> 4-Aminobutanoate. 4-Aminobutyraldehyde + NADP+ + H2O <=> 4-Aminobutanoate + NADPH + H+ (R01986, EC 1.2.1.3). Catalysed by aldehyde dehydrogenase (NAD+): F6B93_01355, F6B93_01810, F6B93_02445, F6B93_15945, F6B93_16980, F6B93_19900.
* 4-Aminobutyraldehyde <=> 4-Aminobutanoate. 4-Aminobutyraldehyde + NAD+ + H2O <=> 4-Aminobutanoate + NADH + H+ (R02549, EC 1.2.1.3). Catalysed by aldehyde dehydrogenase (NAD+): F6B93_01355, F6B93_01810, F6B93_02445, F6B93_15945, F6B93_16980, F6B93_19900.
* L-Noradrenaline <=> 3,4-Dihydroxymandelaldehyde. L-Noradrenaline + H2O + Oxygen <=> 3,4-Dihydroxymandelaldehyde + Ammonia + Hydrogen peroxide (R02532, EC 1.4.3.4). Catalysed by monoamine oxidase: F6B93_05950, F6B93_12505.
* 3,4-Dihydroxymandelaldehyde <=> L-Adrenaline. L-Adrenaline + H2O + Oxygen <=> 3,4-Dihydroxymandelaldehyde + Methylamine + Hydrogen peroxide (R02919, EC 1.4.3.4). Catalysed by monoamine oxidase: F6B93_05950, F6B93_12505.
* L-Adrenaline <=> L-Metanephrine. S-Adenosyl-L-methionine + L-Adrenaline <=> S-Adenosyl-L-homocysteine + L-Metanephrine (R02920, EC 2.1.1.6). Catalysed by catechol O-methyltransferase: F6B93_10495.
* L-Metanephrine <=> 3-Methoxy-4-hydroxyphenylglycolaldehyde. L-Metanephrine + H2O + Oxygen <=> 3-Methoxy-4-hydroxyphenylglycolaldehyde + Hydrogen peroxide + Methylamine (R04894, EC 1.4.3.4). Catalysed by monoamine oxidase: F6B93_05950, F6B93_12505.

Name of this pathway: Metabolic pathways - Mycobacterium spongiae
KEGG pathway mspg01100
